One subsystem of ibsu1147_bigg (kagekageyamayama/B.subtillis-EPS-GEM), a genome-scale metabolic model of Bacillus subtilis subsp. subtilis str. 168: 8 reactions and 9 genes.
The model file names no subsystems; reactions are grouped by the subsystem or pathway that their identifiers have in BiGG, VMH, KEGG or MetaCyc, so a group may be only a fragment of its pathway.

1. Carbonic anhydrase (EC 4.2.1.1)
   H+ + HCO3- <-> CO2 + H2O  (cytosol)
   Genes: ytiB or yvdA

2. Phosphate butyryltransferase (EC 2.3.1.19)
   Butanoyl-CoA + H+ + Orthophosphate <-> Butanoylphosphate + CoA  (cytosol)
   Genes: ptb

3. D-beta-hydroxybutyrate dehydrogenase (EC 1.1.1.30)
   (R)-3-Hydroxybutanoate + NAD+ <-> Acetoacetate + H+ + NADH  (cytosol)
   Genes: yxjF

4. Butyrate kinase (EC 2.7.2.7)
   Butanoic acid + ATP + H+ -> ADP + Butanoylphosphate  (cytosol)
   Genes: buk

5. 3-hydroxyacyl-CoA dehydrogenase (EC 1.1.1.35)|3-hydroxybutyryl-CoA dehydrogenase (EC 1.1.1.157)
   (S)-3-Hydroxybutanoyl-CoA + NADP+ <-> Acetoacetyl-CoA + H+ + NADPH  (cytosol)
   Genes: mmgB

6. 2,3-butanediol dehydrogenase, R-alcohol forming, (R)- and (S)-acetoin-specific (EC 1.1.1.4)
   (R,R)-Butane-2,3-diol + NAD+ <-> Acetoin + H+ + NADH  (cytosol)
   Genes: bdhA

7. (R)-Acetoin racemase
   Acetoin <-> (S)-acetoin  (cytosol)

8. NADH-dependent butanol dehydrogenase B (EC 1.1.1.-);NADH-dependent butanol dehydrogenase A (EC 1.1.1.-)(BSU31370)
   Butanal + H+ + NADH <-> 1-Butanol + NAD+  (cytosol)
   Genes: bdhK and bdhJ

Subsystem: Butanoate metabolism